cholesterol degradation to androstenedione III (anaerobic) in an organism or community that the file does not name
Subsystem of Fischerella-sp-NIES-3754 (paromita98/RECONSTRUCTION-OF-GENOME-SCALE-METABOLIC-MODEL), a genome-scale metabolic model of an organism or community that the file does not name. It holds 19 reactions.

1. 3beta-Hydroxyandrost-5-en-17-one:NAD+ 3-oxidoreductase/delta5-delta-4 isomerase, EC 1.1.1.145
   NAD + DHA <=> H+ + NADH + Androstenedione  (cytosol)
   KEGG R01837; MetaNetX MNXR107198

2. 3beta-Hydroxyandrost-5-en-17-one:NADP+ 3-oxidoreductase, EC 1.1.1.145
   NADP + DHA <=> H+ + NADPH + Androstenedione  (cytosol)

3. Pregnenolone:NAD+ 3-oxidoreductase, EC 1.1.1.145
   NAD + Pregnenolone <=> H+ + NADH + Progesterone  (cytosol)
   KEGG R02216; MetaNetX MNXR107382

4. Pregnenolone:NADP+ 3-oxidoreductase, EC 1.1.1.145
   NADP + Pregnenolone <=> H+ + NADPH + Progesterone  (cytosol)

5. Testosterone delta5-delat4-isomerase, EC 1.1.1.145
   H+ + NADH + Testosterone <=> NAD + Androstenediol  (cytosol)
   KEGG R02499; MetaNetX MNXR107545

6. Testosterone delta5-delat4-isomerase, EC 1.1.1.145
   H+ + NADPH + Testosterone <=> NADP + Androstenediol  (cytosol)

7. Cortisol delta5-delat4-isomerase, EC 1.1.1.145
   H+ + NADH + Cortisol <=> NAD + 11beta,17alpha,21-Trihydroxypregnenolone  (cytosol)
   KEGG R02840; MetaNetX MNXR107768

8. Cortisol delta5-delat4-isomerase, EC 1.1.1.145
   H+ + NADPH + Cortisol <=> NADP + 11beta,17alpha,21-Trihydroxypregnenolone  (cytosol)

9. 3beta-Hydroxy-delta5-steroid:NAD+ 3-oxidoreductase, EC 1.1.1.145
   NAD + 3beta-Hydroxy-delta5-steroid <=> H+ + NADH + 3-Oxo-delta5-steroid  (cytosol)
   KEGG R03176; MetaNetX MNXR108004

10. 3-Oxo-delta5-steroid delta5-delat4-isomerase, EC 5.3.3.1
   3-Oxo-delta5-steroid <=> 3-Oxo-delta4-steroid  (cytosol)
   KEGG R02644; MetaNetX MNXR107639

11. 17alpha-Hydroxypregnenolone:NAD+ 3-oxidoreductase, EC 1.1.1.145
   NAD + 17alpha-Hydroxypregnenolone <=> H+ + NADH + 17alpha-Hydroxyprogesterone  (cytosol)
   KEGG R03327; MetaNetX MNXR108096

12. 17alpha-Hydroxypregnenolone:NADP+ 3-oxidoreductase, EC 1.1.1.145
   NADP + 17alpha-Hydroxypregnenolone <=> H+ + NADPH + 17alpha-Hydroxyprogesterone  (cytosol)

13. 21-Hydroxypregnenolone:NAD+ 3-oxidoreductase, EC 1.1.1.145
   NAD + 21-Hydroxypregnenolone <=> H+ + NADH + DOC  (cytosol)
   KEGG R04163; MetaNetX MNXR108701

14. 21-Hydroxypregnenolone:NADP+ 3-oxidoreductase, EC 1.1.1.145
   NADP + 21-Hydroxypregnenolone <=> H+ + NADPH + DOC  (cytosol)

15. 16alpha-Hydroxyandrost-4-ene-3,17-dione delta5-delat4-isomerase, EC 1.1.1.145
   H+ + NADH + 4-Androsten-16alpha-ol-3,17-dione <=> NAD + 16alpha-Hydroxydehydroepiandrosterone  (cytosol)
   KEGG R04678; MetaNetX MNXR109040

16. 16alpha-Hydroxyandrost-4-ene-3,17-dione delta5-delat4-isomerase, EC 1.1.1.145
   H+ + NADPH + 4-Androsten-16alpha-ol-3,17-dione <=> NADP + 16alpha-Hydroxydehydroepiandrosterone  (cytosol)

17. 11-Deoxycortisol delta5-delat4-isomerase, EC 1.1.1.145
   H+ + NADH + Cortodoxone <=> NAD + 17alpha,21-Dihydroxypregnenolone  (cytosol)
   KEGG R04849; MetaNetX MNXR109163

18. 11-Deoxycortisol delta5-delat4-isomerase, EC 1.1.1.145
   H+ + NADPH + Cortodoxone <=> NADP + 17alpha,21-Dihydroxypregnenolone  (cytosol)

19. Delta5-3-ketosteroid isomerase, EC 5.3.3.1
   Campesterol <=> Campest-4-en-3beta-ol  (cytosol)
   MetaNetX MNXR111066